Redox cofactors in an organism or community that the file does not name
Subsystem of Model Exported from COBRA Toolbox (emilpaulitz/PCM), a genome-scale metabolic model of an organism or community that the file does not name. It holds 3 reactions and 2 genes.

- O2, oxygen + 2 Plastoquinol-9 + 74.1803 prot_G01014 => 2 H2O, water + 2 Plastoquinone-9 in the chloroplast. Alternative NAD(P)H-ubiquinone oxidoreductase C1 (EC 1.10.3.11), encoded by ATTul_0_4G29780.
- NADH + H+, proton + Plastoquinone-9 + 426.129 prot_G01518 => Plastoquinol-9 + NAD+ in the chloroplast. Alternative NAD(P)H-ubiquinone oxidoreductase C1 (EC 1.6.5.9), encoded by ATTul_0_5G17360.
- NADPH + H+, proton + Plastoquinone-9 + 426.129 prot_G01518 => NADP+ + Plastoquinol-9 in the chloroplast. Alternative NAD(P)H-ubiquinone oxidoreductase C1 (EC 1.6.5.9), encoded by ATTul_0_5G17360.